AGORA2 Streptococcus pneumoniae BS455: Vitamin B12 metabolism
Organism: Streptococcus pneumoniae BS455
11 reactions and 1 gene.

1. adenosylcobyric acid synthase (glutamine-hydrolysing), EC 6.3.5.10
   Adenosyl cobyrinate diamide + 4 ATP + 4 L-glutamine + 4 H2O -> adenosyl-cobyric acid + 4 ADP + 4 L-glutamate + 4 H+ + 4 phosphate  (cytosol)
   Genes: 595501.4.2279.peg

2. Cobinamide adenyltransferase, EC 2.5.1.17
   ATP + Cobinamide + H+ <-> Adenosyl cobinamide + triphosphate(5-)  (cytosol)

3. Adenosyl cobinamide kinase, EC 2.7.1.156
   Adenosyl cobinamide + ATP -> Adenosyl cobinamide phosphate + ADP + H+  (cytosol)

4. Adenosyl cobinamide phosphate guanyltransferase, EC 2.7.1.156
   Adenosyl cobinamide phosphate + GTP + H+ -> Adenosine-GDP-cobinamide + Diphosphate  (cytosol)

5. Adenosylcobalamin 5-phosphate synthase, EC 3.1.3.73
   Adenosine-GDP-cobinamide + N1-(alpha-D-ribosyl)-5,6-dimethylbenzimidazole -> Adenosylcobalamin + GMP + H+  (cytosol)

6. Oxygen Independent coproporphyrinogen-III oxidase, EC 1.3.99.22
   2 S-Adenosyl-L-methionine + Coproporphyrinogen III -> 2 CO2 + 2 5-Deoxyadenosine + 2 L-methionine + Protoporphyrinogen IX  (cytosol)

7. protoporphyrinogen oxidase (anaerobic), EC 1.3.3.4
   3 Fumarate + Protoporphyrinogen IX -> Protoporphyrin + 3 Succinate  (cytosol)

8. alpha-ribazole 5-phosphate phosphatase, EC 3.1.3.-
   N1-(5-Phospho-alpha-D-ribosyl)-5,6-dimethylbenzimidazole + H2O -> phosphate + N1-(alpha-D-ribosyl)-5,6-dimethylbenzimidazole  (cytosol)

9. uroporphyrinogen methyltransferase, EC 2.1.1.107
   2 S-Adenosyl-L-methionine + Uroporphyrinogen III -> 2 S-Adenosyl-L-homocysteine + dihydrosirohydrochlorin + H+  (cytosol)

10. sirohydrochlorin dehydrogenase (NAD), EC 1.3.1.76, 2.1.1.107
   dihydrosirohydrochlorin + NAD+ -> H+ + NADH + sirohydrochlorin  (cytosol)

11. sirohydrochlorin ferrochelatase, EC 2.1.1.107, 1.3.1.76, 4.99.1.4
   Fe2+ + sirohydrochlorin -> 3 H+ + Siroheme  (cytosol)